A KEGG organism pathway
Organism: Rhodococcus sp. NyZ502 (Prokaryotes > Bacteria > Actinomycetota > Rhodococcus)
The steps and any description are KEGG's general ones. This genome's genes are matched to them by orthology.
Only part of this genome's gene assignments is listed here.

[Reaction sequence 1 (genes listed for only part of it)]
(1) 5-Phospho-alpha-D-ribose 1-diphosphate + L-Glutamine => 5-Phosphoribosylamine. 5-Phosphoribosylamine + Diphosphate + L-Glutamate <=> L-Glutamine + 5-Phospho-alpha-D-ribose 1-diphosphate + H2O (R01072, EC 2.4.2.14). Catalysed by amidophosphoribosyltransferase: purF (ACBG85_23060).
(2) 5-Phosphoribosylamine => 5'-Phosphoribosylglycinamide. Reaction R04144.
(3) 5'-Phosphoribosylglycinamide => 5'-Phosphoribosyl-N-formylglycinamide. 10-Formyltetrahydrofolate + 5'-Phosphoribosylglycinamide <=> Tetrahydrofolate + 5'-Phosphoribosyl-N-formylglycinamide (R04325, EC 2.1.2.2). Catalysed by phosphoribosylglycinamide formyltransferase 1: purN (ACBG85_21100).
(4) 5'-Phosphoribosyl-N-formylglycinamide => 2-(Formamido)-N1-(5'-phosphoribosyl)acetamidine. ATP + 5'-Phosphoribosyl-N-formylglycinamide + L-Glutamine + H2O <=> ADP + Orthophosphate + 2-(Formamido)-N1-(5'-phosphoribosyl)acetamidine + L-Glutamate (R04463, EC 6.3.5.3). Catalysed by phosphoribosylformylglycinamidine synthase subunit PurS: purS (ACBG85_05185); phosphoribosylformylglycinamidine synthase subunit PurQ / glutaminase: purQ (ACBG85_05190); phosphoribosylformylglycinamidine synthase subunit PurL: purL (ACBG85_23080).
(5) 2-(Formamido)-N1-(5'-phosphoribosyl)acetamidine => Aminoimidazole ribotide. ATP + 2-(Formamido)-N1-(5'-phosphoribosyl)acetamidine <=> ADP + Orthophosphate + Aminoimidazole ribotide (R04208, EC 6.3.3.1). Catalysed by phosphoribosylformylglycinamidine cyclo-ligase: purM (ACBG85_23040).
(6) Aminoimidazole ribotide => 5-Carboxyamino-1-(5-phospho-D-ribosyl)imidazole. ATP + Aminoimidazole ribotide + HCO3- <=> ADP + Orthophosphate + 5-Carboxyamino-1-(5-phospho-D-ribosyl)imidazole (R07404, EC 6.3.4.18). Catalysed by 5-(carboxyamino)imidazole ribonucleotide synthase: ACBG85_10575.
(7) 5-Carboxyamino-1-(5-phospho-D-ribosyl)imidazole <=> 1-(5-Phospho-D-ribosyl)-5-amino-4-imidazolecarboxylate. Reaction R07405.
(8) 1-(5-Phospho-D-ribosyl)-5-amino-4-imidazolecarboxylate <=> 1-(5'-Phosphoribosyl)-5-amino-4-(N-succinocarboxamide)-imidazole. Reaction R04591.
(9) 1-(5'-Phosphoribosyl)-5-amino-4-(N-succinocarboxamide)-imidazole <=> 1-(5'-Phosphoribosyl)-5-amino-4-imidazolecarboxamide. 1-(5'-Phosphoribosyl)-5-amino-4-(N-succinocarboxamide)-imidazole <=> Fumarate + 1-(5'-Phosphoribosyl)-5-amino-4-imidazolecarboxamide (R04559, EC 4.3.2.2). Catalysed by adenylosuccinate lyase: purB (ACBG85_05075).
(10) 1-(5'-Phosphoribosyl)-5-amino-4-imidazolecarboxamide => 1-(5'-Phosphoribosyl)-5-formamido-4-imidazolecarboxamide. 10-Formyltetrahydrofolate + 1-(5'-Phosphoribosyl)-5-amino-4-imidazolecarboxamide <=> Tetrahydrofolate + 1-(5'-Phosphoribosyl)-5-formamido-4-imidazolecarboxamide (R04560, EC 2.1.2.3). Catalysed by phosphoribosylaminoimidazolecarboxamide formyltransferase / IMP cyclohydrolase: purH (ACBG85_21095).
(11) 1-(5'-Phosphoribosyl)-5-formamido-4-imidazolecarboxamide <=> IMP. IMP + H2O <=> 1-(5'-Phosphoribosyl)-5-formamido-4-imidazolecarboxamide (R01127, EC 3.5.4.10). Catalysed by phosphoribosylaminoimidazolecarboxamide formyltransferase / IMP cyclohydrolase: purH.

[Reaction sequence 2 (genes listed for only part of it)]
(1) IMP => N6-(1,2-Dicarboxyethyl)-AMP. Reaction R01135.
(2) N6-(1,2-Dicarboxyethyl)-AMP => AMP. N6-(1,2-Dicarboxyethyl)-AMP <=> Fumarate + AMP (R01083, EC 4.3.2.2). Catalysed by adenylosuccinate lyase: purB.
(3) AMP <=> ADP. Reaction R00127 or R00333.
(4) ADP <=> ATP. ATP + NDP <=> ADP + Nucleoside triphosphate (R00331, EC 2.7.4.6). Catalysed by nucleoside-diphosphate kinase: ndk (ACBG85_17905).

[Reaction sequence 3 (genes listed for only part of it)]
(1) IMP => Xanthosine 5'-phosphate. IMP + NAD+ + H2O <=> Xanthosine 5'-phosphate + NADH + H+ (R01130, EC 1.1.1.205). Catalysed by IMP dehydrogenase: guaB (ACBG85_09605).
(2) Xanthosine 5'-phosphate => GMP. ATP + Xanthosine 5'-phosphate + Ammonia <=> AMP + Diphosphate + GMP (R01230, EC 6.3.5.2). Catalysed by GMP synthase (glutamine-hydrolysing): guaA (ACBG85_09630). Alternatively: ATP + Xanthosine 5'-phosphate + L-Glutamine + H2O <=> AMP + Diphosphate + GMP + L-Glutamate (R01231, EC 6.3.5.2). Catalysed by GMP synthase (glutamine-hydrolysing): guaA.
(3) GMP <=> GDP. Reaction R00332.
(4) GDP <=> GTP. ATP + GDP <=> ADP + GTP (R00330, EC 2.7.4.6). Catalysed by nucleoside-diphosphate kinase: ndk.

[Reaction sequence 4]
(1) ADP => dADP. dADP + Thioredoxin disulfide + H2O <=> Thioredoxin + ADP (R02017, EC 1.17.4.1). Catalysed by ribonucleoside-diphosphate reductase alpha chain: nrdE (ACBG85_11375).
(2) dADP <=> dATP. ATP + dADP <=> ADP + dATP (R01137, EC 2.7.4.6). Catalysed by nucleoside-diphosphate kinase: ndk.
(3) New starting compound: GDP => dGDP. dGDP + Thioredoxin disulfide + H2O <=> GDP + Thioredoxin (R02019, EC 1.17.4.1). Catalysed by ribonucleoside-diphosphate reductase alpha chain: nrdE.
(4) dGDP <=> dGTP. ATP + dGDP <=> ADP + dGTP (R01857, EC 2.7.4.6). Catalysed by nucleoside-diphosphate kinase: ndk.
(5) New starting compound: CDP => dCDP. dCDP + Thioredoxin disulfide + H2O <=> Thioredoxin + CDP (R02024, EC 1.17.4.1). Catalysed by ribonucleoside-diphosphate reductase alpha chain: nrdE.
(6) dCDP => dCTP. ATP + dCDP <=> ADP + dCTP (R02326, EC 2.7.4.6). Catalysed by nucleoside-diphosphate kinase: ndk.
(7) New starting compound: UDP => dUDP. dUDP + Thioredoxin disulfide + H2O <=> Thioredoxin + UDP (R02018, EC 1.17.4.1). Catalysed by ribonucleoside-diphosphate reductase alpha chain: nrdE.
(8) dUDP => dUTP. ATP + dUDP <=> ADP + dUTP (R02331, EC 2.7.4.6). Catalysed by nucleoside-diphosphate kinase: ndk.

[Reaction sequence 5 (genes listed for only part of it)]
(1) Xanthine => Urate. Reaction R02103 or R02107.
(2) Urate => 5-Hydroxyisourate. Urate + Oxygen + H2O <=> 5-Hydroxyisourate + Hydrogen peroxide (R02106, EC 1.7.3.3). Catalysed by urate oxidase: pucL (ACBG85_10455).
(3) 5-Hydroxyisourate => 5-Hydroxy-2-oxo-4-ureido-2,5-dihydro-1H-imidazole-5-carboxylate. 5-Hydroxyisourate + H2O <=> 5-Hydroxy-2-oxo-4-ureido-2,5-dihydro-1H-imidazole-5-carboxylate (R06601, EC 3.5.2.17). Catalysed by 5-hydroxyisourate hydrolase: uraH (ACBG85_10460).
(4) 5-Hydroxy-2-oxo-4-ureido-2,5-dihydro-1H-imidazole-5-carboxylate => (S)-Allantoin. Reaction R06604.
(5) (S)-Allantoin <=> Allantoate. (S)-Allantoin + H2O <=> Allantoate (R02425, EC 3.5.2.5). Catalysed by allantoinase: puuE (ACBG85_22700).
(6) Allantoate <=> Urea. Allantoate + H2O <=> (S)-Ureidoglycolate + Urea (R02422, EC 3.5.3.4). Catalysed by allantoicase: alc (ACBG85_22705).

[Further reactions]
* Hypoxanthine => IMP. IMP + Diphosphate <=> Hypoxanthine + 5-Phospho-alpha-D-ribose 1-diphosphate (R01132, EC 2.4.2.8). Catalysed by hypoxanthine phosphoribosyltransferase: hpt (ACBG85_03475).
* Xanthine => Xanthosine 5'-phosphate. Xanthosine 5'-phosphate + Diphosphate <=> Xanthine + 5-Phospho-alpha-D-ribose 1-diphosphate (R02142, EC 2.4.2.8). Catalysed by hypoxanthine phosphoribosyltransferase: hpt.
* (S)-Allantoin <=> (R)(-)-Allantoin (R03925, EC 5.1.99.3). Catalysed by allantoin racemase: ACBG85_22655.
* Guanine => GMP. GMP + Diphosphate <=> Guanine + 5-Phospho-alpha-D-ribose 1-diphosphate (R01229, EC 2.4.2.8). Catalysed by hypoxanthine phosphoribosyltransferase: hpt.
* dGTP => dGMP. dGTP + H2O <=> dGMP + Diphosphate (R01855, EC 3.6.1.-). Catalysed by XTP/dITP diphosphohydrolase: rdgB (ACBG85_18355).
* N6-Succino-2-amino-2'-deoxyadenylate => dZMP. N6-Succino-2-amino-2'-deoxyadenylate <=> dZMP + Fumarate (R12851, EC 4.3.2.2). Catalysed by adenylosuccinate lyase: purB.
* dZDP => dZTP. dZDP + ATP <=> dZTP + ADP (R12853, EC 2.7.4.6). Catalysed by nucleoside-diphosphate kinase: ndk.
* GTP => Guanosine 3'-diphosphate 5'-triphosphate. ATP + GTP <=> AMP + Guanosine 3'-diphosphate 5'-triphosphate (R00429, EC 2.7.6.5). Catalysed by GTP diphosphokinase / guanosine-3',5'-bis(diphosphate) 3'-diphosphatase: ACBG85_13715.
* Guanosine 3',5'-bis(diphosphate) <=> GDP. Guanosine 3',5'-bis(diphosphate) + H2O <=> GDP + Diphosphate (R00336, EC 3.1.7.2). Catalysed by GTP diphosphokinase / guanosine-3',5'-bis(diphosphate) 3'-diphosphatase: ACBG85_13715.
* IDP <=> ITP. ATP + IDP <=> ADP + ITP (R00722, EC 2.7.4.6). Catalysed by nucleoside-diphosphate kinase: ndk.
* ITP => IMP. ITP + H2O <=> IMP + Diphosphate (R00720, EC 3.6.1.66). Catalysed by XTP/dITP diphosphohydrolase: rdgB.
* alpha-D-Ribose 1-phosphate <=> D-Ribose 5-phosphate (R01057, EC 5.4.2.2). Catalysed by phosphoglucomutase: pgm (ACBG85_11250).
* XTP => Xanthosine 5'-phosphate. XTP + H2O <=> Xanthosine 5'-phosphate + Diphosphate (R02720, EC 3.6.1.66). Catalysed by XTP/dITP diphosphohydrolase: rdgB.
* dIDP <=> dITP. ATP + dIDP <=> ADP + dITP (R03530, EC 2.7.4.6). Catalysed by nucleoside-diphosphate kinase: ndk.
* dITP => 2'-Deoxyinosine 5'-phosphate. dITP + H2O <=> 2'-Deoxyinosine 5'-phosphate + Diphosphate (R03531, EC 3.6.1.66). Catalysed by XTP/dITP diphosphohydrolase: rdgB.
* Sulfate => Adenylyl sulfate. ATP + Sulfate <=> Diphosphate + Adenylyl sulfate (R00529, EC 2.7.7.4). Catalysed by bifunctional enzyme CysN/CysC: cysC (ACBG85_00765), cysN (ACBG85_08250), cysC (ACBG85_18665); sulfate adenylyltransferase subunit 1: ACBG85_17665; sulfate adenylyltransferase subunit 2: cysD (ACBG85_00770), cysD (ACBG85_08245), cysD (ACBG85_17660), cysD (ACBG85_18670).
* Adenylyl sulfate => 3'-Phosphoadenylyl sulfate. ATP + Adenylyl sulfate <=> ADP + 3'-Phosphoadenylyl sulfate (R00509, EC 2.7.1.25). Catalysed by bifunctional enzyme CysN/CysC: cysC, cysN.

This pathway is Purine metabolism - Rhodococcus sp. NyZ502.
KEGG pathway rhny00230
Class: Metabolism > Nucleotide metabolism

[Modules complete in this genome]
* De novo purine biosynthesis, PRPP + glutamine => IMP (M00048)
* Adenine ribonucleotide biosynthesis, IMP => ADP,ATP (M00049)
